A KEGG organism pathway
Organism: Ciconia boyciana (Oriental stork) (Eukaryotes > Animals > Birds > other Neoaves)
Genes are placed on KEGG's reference pathway by orthology. The organism may not use every step.
Only part of this genome's gene assignments is listed here. (part 8 of 13)

[Further reactions]
  2-Oxoglutarate <=> Succinyl-CoA. 2-Oxoglutarate + CoA + NAD+ <=> Succinyl-CoA + CO2 + NADH + H+ (R08549, EC 1.2.1.105). Catalysed by 2-oxoglutarate dehydrogenase E1 component: OGDH, OGDHL; dihydrolipoyl dehydrogenase: DLD; 2-oxoglutarate dehydrogenase E2 component (dihydrolipoamide succinyltransferase): DLST.
  D-Glutamate <=> D-Glutamine. D-Glutamine + H2O <=> D-Glutamate + Ammonia (R01579, EC 3.5.1.2). Catalysed by glutaminase: GLS.
  D-Glutamate <=> 5-Oxo-D-proline. D-Glutamate <=> 5-Oxo-D-proline + H2O (R01583, EC 4.2.1.48). Catalysed by D-glutamate cyclase: DGLUCY (140653269).
  trans,trans-Farnesyl diphosphate <=> Squalene. 2 trans,trans-Farnesyl diphosphate + NADPH + H+ <=> Squalene + 2 Diphosphate + NADP+ (R06223, EC 2.5.1.21). Catalysed by farnesyl-diphosphate farnesyltransferase: FDFT1.
  Lanosterol <=> 4,4-Dimethyl-5alpha-cholesta-8,14,24-trien-3beta-ol. Lanosterol + 6 Reduced ferredoxin + 6 H+ + 3 Oxygen <=> 4,4-Dimethyl-5alpha-cholesta-8,14,24-trien-3beta-ol + Formate + 6 Oxidized ferredoxin + 4 H2O (R12323, EC 1.14.15.36). Catalysed by sterol 14alpha-demethylase: CYP51A1.
  Zymosterol <=> 5alpha-Cholesta-7,24-dien-3beta-ol (R04804, EC 5.3.3.5). Catalysed by cholestenol Delta-isomerase: EBP.
  Desmosterol <=> Cholesterol. Cholesterol + NADP+ <=> Desmosterol + H+ + NADPH (R01457, EC 1.3.1.72). Catalysed by Delta24-sterol reductase: DHCR24.
  7-Dehydrodesmosterol <=> 7-Dehydrocholesterol. 7-Dehydrodesmosterol + NADPH + H+ <=> 7-Dehydrocholesterol + NADP+ (R07507, EC 1.3.1.72). Catalysed by Delta24-sterol reductase: DHCR24.
  Lathosterol <=> 5alpha-Cholesta-7,24-dien-3beta-ol. Lathosterol + NADP+ <=> 5alpha-Cholesta-7,24-dien-3beta-ol + NADPH + H+ (R05703, EC 1.3.1.72). Catalysed by Delta24-sterol reductase: DHCR24.
  2-Methylpropanoyl-CoA <=> 2-Methylprop-2-enoyl-CoA. 2-Methylpropanoyl-CoA + Acceptor <=> 2-Methylprop-2-enoyl-CoA + Reduced acceptor (R02661, EC 1.3.8.1, 1.3.8.5, 1.3.8.7, 1.3.99.-). Catalysed by butyryl-CoA dehydrogenase: ACADS; acyl-CoA dehydrogenase: 140645001; short-chain 2-methylacyl-CoA dehydrogenase: ACADSB; isobutyryl-CoA dehydrogenase: ACAD8 (140661834).
  2-Methylprop-2-enoyl-CoA <=> (S)-3-Hydroxyisobutyryl-CoA. 2-Methylprop-2-enoyl-CoA + H2O <=> (S)-3-Hydroxyisobutyryl-CoA (R04224, EC 4.2.1.17). Catalysed by enoyl-CoA hydratase: ECHS1; enoyl-CoA hydratase / 3-hydroxyacyl-CoA dehydrogenase / 3,2-trans-enoyl-CoA isomerase: EHHADH; enoyl-CoA hydratase / long-chain 3-hydroxyacyl-CoA dehydrogenase: HADHA.
  (S)-3-Hydroxyisobutyryl-CoA <=> (S)-3-Hydroxyisobutyrate. (S)-3-Hydroxyisobutyryl-CoA + H2O <=> CoA + (S)-3-Hydroxyisobutyrate (R05064, EC 3.1.2.4). Catalysed by 3-hydroxyisobutyryl-CoA hydrolase: HIBCH.
  (S)-3-Hydroxyisobutyrate <=> (S)-Methylmalonate semialdehyde. (S)-3-Hydroxyisobutyrate + NAD+ <=> (S)-Methylmalonate semialdehyde + NADH + H+ (R05066, EC 1.1.1.31). Catalysed by 3-hydroxyisobutyrate dehydrogenase: HIBADH (140648290).
  (S)-Methylmalonate semialdehyde <=> Propanoyl-CoA. (S)-Methylmalonate semialdehyde + CoA + NAD+ <=> Propanoyl-CoA + CO2 + NADH + H+ (R00935, EC 1.2.1.27). Catalysed by malonate-semialdehyde dehydrogenase (acetylating) / methylmalonate-semialdehyde dehydrogenase: ALDH6A1.
  (S)-Methylmalonate semialdehyde <=> Methylmalonate. (S)-Methylmalonate semialdehyde + NAD+ + H2O <=> Methylmalonate + NADH + H+ (R03869, EC 1.2.1.3). Catalysed by aldehyde dehydrogenase (NAD+): ALDH16A1, ALDH2, ALDH3A2, 140660983; aldehyde dehydrogenase family 9 member A1: ALDH9A1; aldehyde dehydrogenase family 7 member A1: ALDH7A1.
  (S)-Methylmalonate semialdehyde <=> Methylmalonate. Methylmalonate + Hydrogen peroxide <=> (S)-Methylmalonate semialdehyde + Oxygen + H2O (R03871, EC 1.2.3.1). Catalysed by aldehyde oxidase: AOX1.
  (S)-Methylmalonate semialdehyde <=> L-3-Aminoisobutanoate. L-3-Aminoisobutanoate + 2-Oxoglutarate <=> (S)-Methylmalonate semialdehyde + L-Glutamate (R04188, EC 2.6.1.22). Catalysed by 4-aminobutyrate aminotransferase / (S)-3-amino-2-methylpropionate transaminase: ABAT.
  2-Methylpropanoyl-CoA <=> [Dihydrolipoyllysine-residue (2-methylpropanoyl)transferase] S-(2-methylpropanoyl)dihydrolipoyllysine. 2-Methylpropanoyl-CoA + Enzyme N6-(dihydrolipoyl)lysine <=> CoA + [Dihydrolipoyllysine-residue (2-methylpropanoyl)transferase] S-(2-methylpropanoyl)dihydrolipoyllysine (R02662, EC 2.3.1.168). Catalysed by 2-oxoisovalerate dehydrogenase E2 component (dihydrolipoyl transacylase): DBT.
  (9Z,12Z,15Z)-Octadecatrienoic acid <=> Phosphatidylcholine. Phosphatidylcholine + H2O <=> 1-Acyl-sn-glycero-3-phosphocholine + (9Z,12Z,15Z)-Octadecatrienoic acid (R07859, EC 3.1.1.4). Catalysed by secretory phospholipase A2: 140646895, PLA2G12A (140652359), PLA2G12B (140655890), PLA2G10 (140658885), PLA2G1B (140660025), PLA2G3 (140660029), PROCA1 (140660889), 140661598, 140661599, 140661628, 140661727; phospholipase B1, membrane-associated: PLB1 (140649900); cytosolic phospholipase A2: 140652926, 140652930; calcium-independent phospholipase A2: PLA2G6 (140655183).
  Phosphatidylcholine <=> Phosphatidate. Phosphatidylcholine + H2O <=> Phosphatidate + Choline (R01310, EC 3.1.4.4). Catalysed by phospholipase D1/2: PLD1 (140653823); phospholipase D3/4: PLD3 (140645432), PLD4 (140653272).
  Phosphatidylcholine <=> Phosphatidylserine. Phosphatidylcholine + L-Serine <=> Phosphatidylserine + Choline (R07377). Catalysed by phosphatidylserine synthase 1: PTDSS1 (140647488).
  L-Phenylalanine <=> Phenylpyruvate. L-Phenylalanine + H2O + Oxygen <=> Phenylpyruvate + Ammonia + Hydrogen peroxide (R00689, EC 1.4.3.2). Catalysed by L-amino-acid oxidase: IL4I1.
  Phenylacetic acid <=> Phenylacetaldehyde. Phenylacetaldehyde + NAD+ + H2O <=> Phenylacetic acid + NADH + H+ (R02536, EC 1.2.1.5). Catalysed by aldehyde dehydrogenase (NAD(P)+): 140653644.
  Phenylacetic acid <=> Phenylacetaldehyde. Phenylacetaldehyde + NADP+ + H2O <=> Phenylacetic acid + NADPH + H+ (R02537, EC 1.2.1.5). Catalysed by aldehyde dehydrogenase (NAD(P)+): 140653644.
  3-Fumarylpyruvate <=> Fumarate + Pyruvate. 3-Fumarylpyruvate + H2O <=> Fumarate + Pyruvate (R01085, EC 3.7.1.5). Catalysed by acylpyruvate hydrolase: FAHD1 (140659202).
  Gentisate aldehyde <=> 2,5-Dihydroxybenzoate. 2,5-Dihydroxybenzoate + Hydrogen peroxide <=> Gentisate aldehyde + Oxygen + H2O (R02657, EC 1.2.3.1). Catalysed by aldehyde oxidase: AOX1.
  L-Phenylalanine <=> Phenethylamine. L-Phenylalanine <=> Phenethylamine + CO2 (R00699, EC 4.1.1.28). Catalysed by aromatic-L-amino-acid/L-tryptophan decarboxylase: DDC.
  L-Phenylalanine <=> L-Tyrosine. Tetrahydrobiopterin + L-Phenylalanine + Oxygen <=> Dihydrobiopterin + L-Tyrosine + H2O (R01795, EC 1.14.16.1). Catalysed by phenylalanine-4-hydroxylase: PAH (140646069).
  L-Tyrosine + 3,4-Dihydroxy-L-phenylalanine <=> Dopaquinone. 3,4-Dihydroxy-L-phenylalanine + L-Tyrosine + Oxygen <=> Dopaquinone + 3,4-Dihydroxy-L-phenylalanine + H2O (R02078, EC 1.14.18.1). Catalysed by tyrosinase: TYR.
  4-Hydroxyphenylacetaldehyde <=> 4-Hydroxyphenylacetate. 4-Hydroxyphenylacetaldehyde + NAD+ + H2O <=> 4-Hydroxyphenylacetate + NADH + H+ (R02695, EC 1.2.1.5). Catalysed by aldehyde dehydrogenase (NAD(P)+): 140653644.
  4-Hydroxyphenylacetaldehyde <=> 4-Hydroxyphenylacetate. 4-Hydroxyphenylacetaldehyde + NADP+ + H2O <=> 4-Hydroxyphenylacetate + NADPH + H+ (R02697, EC 1.2.1.5). Catalysed by aldehyde dehydrogenase (NAD(P)+): 140653644.
  Mandelonitrile <=> Prunasin. Prunasin + H2O <=> Mandelonitrile + D-Glucose (R02558, EC 3.2.1.21). Catalysed by beta-glucosidase: 140661987; beta-glucosidase: 140652072.
  Prunasin <=> Amygdalin. Prunasin + D-Glucose <=> Amygdalin + H2O (R02985, EC 3.2.1.21). Catalysed by beta-glucosidase: 140661987; beta-glucosidase: 140652072.
  Quercetin <=> Isoquercitrin. Isoquercitrin + H2O <=> Quercetin + beta-D-Glucose (R13065, EC 3.2.1.21). Catalysed by beta-glucosidase: 140661987; beta-glucosidase: 140652072.
  4-Coumaryl alcohol <=> p-Hydroxyphenyl lignin (R04007, EC 1.11.1.7). Catalysed by peroxiredoxin 6: PRDX6 (140654839).
  Coniferyl alcohol <=> Guaiacyl lignin (R02596, EC 1.11.1.7). Catalysed by peroxiredoxin 6: PRDX6.
  Sinapyl alcohol <=> Syringyl lignin (R03919, EC 1.11.1.7). Catalysed by peroxiredoxin 6: PRDX6.
  cis-Aconitate <=> Itaconate. cis-Aconitate <=> Itaconate + CO2 (R02243, EC 4.1.1.6). Catalysed by aconitate decarboxylase: ACOD1 (140648309), 140658638.
  Citrate <=> beta-Citryl-L-glutamate. ATP + Citrate + L-Glutamate <=> ADP + Orthophosphate + beta-Citryl-L-glutamate (R10677, EC 6.3.1.17). Catalysed by beta-citrylglutamate/N-acetylaspartylglutamate synthase: RIMKLB (140659032).
  3-Phospho-D-glyceroyl phosphate <=> 2,3-Bisphospho-D-glycerate (R01662, EC 5.4.2.4). Catalysed by bisphosphoglycerate/phosphoglycerate mutase: BPGM.
  2,3-Bisphospho-D-glycerate <=> 3-Phospho-D-glycerate. 2,3-Bisphospho-D-glycerate + Protein histidine <=> 3-Phospho-D-glycerate + Protein N(tau)-phospho-L-histidine (R01516, EC 5.4.2.11). Catalysed by bisphosphoglycerate/phosphoglycerate mutase: BPGM.
  2,3-Bisphospho-D-glycerate <=> 2-Phospho-D-glycerate. 2,3-Bisphospho-D-glycerate + H2O <=> 2-Phospho-D-glycerate + Orthophosphate (R09532, EC 3.1.3.80). Catalysed by multiple inositol-polyphosphate phosphatase / 2,3-bisphosphoglycerate 3-phosphatase: MINPP1 (140655856).
  D-Ribulose 5-phosphate <=> D-Ribulose. ATP + D-Ribulose <=> ADP + D-Ribulose 5-phosphate (R01526, EC 2.7.1.47). Catalysed by D-ribulokinase: FGGY (140654637).
  GTP <=> GMP. GTP + H2O <=> GMP + Diphosphate (R00426, EC 3.6.1.9). Catalysed by ectonucleotide pyrophosphatase/phosphodiesterase family member 1/3: ENPP1, ENPP3.
  GMP <=> GDP. GDP + H2O <=> GMP + Orthophosphate (R00328, EC 3.6.1.5, 3.6.1.6). Catalysed by apyrase: ENTPD3, ENTPD1, 140661221, ENTPD8, 140661318; ectonucleoside triphosphate diphosphohydrolase 5/6: ENTPD6 (140649666), ENTPD5 (140653621); soluble calcium-activated nucleotidase 1: CANT1 (140660330); ectonucleoside triphosphate diphosphohydrolase 4: ENTPD4 (140643969).
  GDP <=> GTP. GTP + H2O <=> GDP + Orthophosphate (R00335, EC 3.6.1.5). Catalysed by apyrase: ENTPD3, ENTPD1, 140661221, ENTPD8, 140661318.
  Guanosine 3'-diphosphate 5'-triphosphate <=> Guanosine 3',5'-bis(diphosphate). Guanosine 3'-diphosphate 5'-triphosphate + H2O <=> Guanosine 3',5'-bis(diphosphate) + Orthophosphate (R03409, EC 3.6.1.11). Catalysed by exopolyphosphatase: PRUNE1 (140644299).
  GDP <=> GTP. GTP + Pyruvate <=> GDP + Phosphoenolpyruvate (R00430, EC 2.7.1.40). Catalysed by pyruvate kinase: PKM.
  GTP <=> 3',5'-Cyclic GMP. GTP <=> 3',5'-Cyclic GMP + Diphosphate (R00434, EC 4.6.1.1, 4.6.1.2). Catalysed by adenylate cyclase 1: ADCY1 (140647034); adenylate cyclase 2: ADCY2 (140647888); adenylate cyclase 3: ADCY3 (140650189); adenylate cyclase 5: ADCY5 (140657672); adenylate cyclase 6: ADCY6 (140644520); adenylate cyclase 7: ADCY7 (140656354); adenylate cyclase 8: ADCY8 (140647359); adenylate cyclase 9: ADCY9 (140659002); guanylate cyclase soluble subunit alpha: GUCY1A2 (140646531), GUCY1A1 (140651955); guanylate cyclase soluble subunit beta: GUCY1B1 (140652216), 140654852; heat-stable enterotoxin receptor: GUCY2C (140662465); guanylate cyclase 2D/E: GUCY2D (140645282); guanylate cyclase 2F: GUCY2F (140648898); atrial natriuretic peptide receptor 1: NPR1 (140644118); atrial natriuretic peptide receptor 2: NPR2 (140650818), 140651474.
  3',5'-Cyclic GMP <=> GMP. 3',5'-Cyclic GMP + H2O <=> GMP (R01234, EC 3.1.4.17, 3.1.4.35). Catalysed by cGMP-inhibited 3',5'-cyclic phosphodiesterase B: PDE3B (140653042); dual 3',5'-cyclic-AMP and -GMP phosphodiesterase 11: PDE11A (140657428); calcium/calmodulin-dependent 3',5'-cyclic nucleotide phosphodiesterase: PDE1B (140644415), 140648117, PDE1A (140657544); rod cGMP-specific 3',5'-cyclic phosphodiesterase subunit beta: PDE6B (140650732); cone cGMP-specific 3',5'-cyclic phosphodiesterase subunit alpha': PDE6C (140655316); retinal rod rhodopsin-sensitive cGMP 3',5'-cyclic phosphodiesterase subunit delta: PDE6D (140654731); retinal rod rhodopsin-sensitive cGMP 3',5'-cyclic phosphodiesterase subunit gamma: PDE6G (140660390); retinal cone rhodopsin-sensitive cGMP 3',5'-cyclic phosphodiesterase subunit gamma: PDE6H (140662051); high affinity cGMP-specific 3',5'-cyclic phosphodiesterase 9: PDE9A (140647537); cGMP-specific 3',5'-cyclic phosphodiesterase: PDE5A (140651728); cGMP-dependent 3',5'-cyclic phosphodiesterase: PDE2A (140648983); cAMP and cAMP-inhibited cGMP 3',5'-cyclic phosphodiesterase 10: PDE10A (140649275); cGMP-inhibited 3',5'-cyclic phosphodiesterase A: PDE3A (140657457).
  Guanine <=> GMP. GMP + Diphosphate <=> Guanine + 5-Phospho-alpha-D-ribose 1-diphosphate (R01229, EC 2.4.2.8). Catalysed by hypoxanthine phosphoribosyltransferase: 140657062, HPRT1 (140658409).
  Xanthine <=> Xanthosine 5'-phosphate. Xanthosine 5'-phosphate + Diphosphate <=> Xanthine + 5-Phospho-alpha-D-ribose 1-diphosphate (R02142, EC 2.4.2.8). Catalysed by hypoxanthine phosphoribosyltransferase: 140657062, HPRT1.
  Xanthosine 5'-phosphate <=> Xanthosine. Xanthosine 5'-phosphate + H2O <=> Xanthosine + Orthophosphate (R02719, EC 3.1.3.5). Catalysed by 5'-nucleotidase: 140643944, NT5C1B, 140653440, NT5C2, NT5M, NT5C, NT5C1A; 5'-nucleotidase: NT5E.
  Xanthosine <=> Xanthine. Xanthosine + Orthophosphate <=> Xanthine + alpha-D-Ribose 1-phosphate (R02297, EC 2.4.2.1). Catalysed by purine-nucleoside phosphorylase: PNP, 140656972.
  1,7-Dimethylxanthine <=> 1,7-Dimethyluric acid. 1,7-Dimethylxanthine + Oxygen + H2O <=> 1,7-Dimethyluric acid + Hydrogen peroxide (R07977, EC 1.17.3.2). Catalysed by xanthine dehydrogenase/oxidase: XDH.
  dGTP <=> dGMP. dGTP + H2O <=> dGMP + Diphosphate (R01855, EC 3.6.1.-). Catalysed by XTP/dITP diphosphohydrolase: ITPA (140654188).
  Deoxyguanosine <=> dGMP. ATP + Deoxyguanosine <=> ADP + dGMP (R01967, EC 2.7.1.113). Catalysed by deoxycitidine/deoxyadenosine/deoxyguanosine kinase: DCK (140652305), 140657144; deoxyguanosine kinase: DGUOK (140643959).
  Deoxyguanosine <=> dGMP. dGMP + H2O <=> Deoxyguanosine + Orthophosphate (R01968, EC 3.1.3.5, 3.1.3.89). Catalysed by 5'-nucleotidase: 140643944, NT5C1B, 140653440, NT5C2, NT5M, NT5C, NT5C1A; 5'-deoxynucleotidase: HDDC2 (140649098); 5'-nucleotidase: NT5E.
  Deoxyguanosine <=> Guanine. Deoxyguanosine + Orthophosphate <=> Guanine + 2-Deoxy-D-ribose 1-phosphate (R01969, EC 2.4.2.1). Catalysed by purine-nucleoside phosphorylase: PNP, 140656972.
  Dihydrofolate <=> Folate. Dihydrofolate + NAD+ <=> Folate + NADH + H+ (R02235, EC 1.5.1.3). Catalysed by dihydrofolate reductase: DHFR.
  Folate <=> Tetrahydrofolate. Tetrahydrofolate + 2 NAD+ <=> Folate + 2 NADH + 2 H+ (R00937, EC 1.5.1.3). Catalysed by dihydrofolate reductase: DHFR.
  Tetrahydrofolate <=> 10-Formyltetrahydrofolate. 10-Formyltetrahydrofolate + NADP+ + H2O <=> Tetrahydrofolate + CO2 + NADPH + H+ (R00941, EC 1.5.1.6). Catalysed by formyltetrahydrofolate dehydrogenase: ALDH1L2 (140655917).
  5,10-Methylenetetrahydrofolate <=> 5-Methyltetrahydrofolate. 5-Methyltetrahydrofolate + NADP+ <=> 5,10-Methylenetetrahydrofolate + NADPH + H+ (R01224, EC 1.5.1.53). Catalysed by methylenetetrahydrofolate reductase (NADPH): MTHFR (140661655).
  Tetrahydrofolate <=> Folinic acid. Folinic acid + L-Glutamate <=> Tetrahydrofolate + N-Formyl-L-glutamate (R03189, EC 2.1.2.5). Catalysed by glutamate formiminotransferase / formiminotetrahydrofolate cyclodeaminase: FTCD.
  Folinic acid <=> 5,10-Methenyltetrahydrofolate. ATP + Folinic acid + H+ <=> ADP + Orthophosphate + 5,10-Methenyltetrahydrofolate (R02301, EC 6.3.3.2). Catalysed by 5-formyltetrahydrofolate cyclo-ligase: MTHFS (140655470).
  5,10-Methenyltetrahydrofolate <=> 5-Formiminotetrahydrofolate. 5-Formiminotetrahydrofolate + H+ <=> 5,10-Methenyltetrahydrofolate + Ammonia (R02302, EC 4.3.1.4). Catalysed by glutamate formiminotransferase / formiminotetrahydrofolate cyclodeaminase: FTCD.
  Tetrahydrofolate <=> 10-Formyltetrahydrofolate. L-Methionyl-tRNA + 10-Formyltetrahydrofolate <=> Tetrahydrofolate + N-Formylmethionyl-tRNA (R03940, EC 2.1.2.9). Catalysed by methionyl-tRNA formyltransferase: MTFMT (140655949).
  Tetrahydrofolate <=> 5,10-Methenyltetrahydrofolate. 5'-Phosphoribosylglycinamide + 5,10-Methenyltetrahydrofolate + H2O <=> 5'-Phosphoribosyl-N-formylglycinamide + Tetrahydrofolate (R04326, EC 2.1.2.2). Catalysed by phosphoribosylamine--glycine ligase / phosphoribosylglycinamide formyltransferase / phosphoribosylformylglycinamidine cyclo-ligase: GART, 140647393.
  Folate <=> Tetrahydrofolate. Tetrahydrofolate + 2 NADP+ <=> Folate + 2 NADPH + 2 H+ (R00940, EC 1.5.1.3). Catalysed by dihydrofolate reductase: DHFR.
  Dihydrofolate <=> Folate. Dihydrofolate + NADP+ <=> Folate + NADPH + H+ (R02236, EC 1.5.1.3). Catalysed by dihydrofolate reductase: DHFR.
  L-Methionine <=> 4-Methylthio-2-oxobutanoic acid. L-Methionine + H2O + Oxygen <=> 4-Methylthio-2-oxobutanoic acid + Ammonia + Hydrogen peroxide (R00648, EC 1.4.3.2). Catalysed by L-amino-acid oxidase: IL4I1.
  Thiosulfate <=> Sulfite. Thiosulfate + Cyanide ion <=> Sulfite + Thiocyanate (R01931, EC 2.8.1.1). Catalysed by thiosulfate/3-mercaptopyruvate sulfurtransferase: 140655366, MPST.
  ADP <=> AMP. ADP + H2O <=> AMP + Orthophosphate (R00122, EC 3.6.1.5). Catalysed by apyrase: ENTPD3, ENTPD1, 140661221, ENTPD8, 140661318.
  AMP <=> Adenosine. ATP + Adenosine <=> ADP + AMP (R00185, EC 2.7.1.20). Catalysed by adenosine kinase: ADK (140655192).
  Adenosine <=> Adenine. Adenosine + Orthophosphate <=> Adenine + alpha-D-Ribose 1-phosphate (R01561, EC 2.4.2.1). Catalysed by purine-nucleoside phosphorylase: PNP, 140656972.
  AMP <=> Adenine. AMP + Diphosphate <=> Adenine + 5-Phospho-alpha-D-ribose 1-diphosphate (R00190, EC 2.4.2.7). Catalysed by adenine phosphoribosyltransferase: APRT (140656611).
  P1,P4-Bis(5'-adenosyl)tetraphosphate <=> ATP. P1,P4-Bis(5'-adenosyl)tetraphosphate + H2O <=> ATP + AMP (R00184, EC 3.6.1.17). Catalysed by bis(5'-nucleosidyl)-tetraphosphatase: NUDT2 (140650587).
  ATP <=> AMP. ATP + H2O <=> AMP + Diphosphate (R00087, EC 3.6.1.9). Catalysed by ectonucleotide pyrophosphatase/phosphodiesterase family member 1/3: ENPP1, ENPP3.
  ATP <=> 3',5'-Cyclic AMP. ATP <=> 3',5'-Cyclic AMP + Diphosphate (R00089, EC 4.6.1.1). Catalysed by adenylate cyclase 1: ADCY1; adenylate cyclase 2: ADCY2; adenylate cyclase 3: ADCY3; adenylate cyclase 5: ADCY5; adenylate cyclase 6: ADCY6; adenylate cyclase 7: ADCY7; adenylate cyclase 8: ADCY8; adenylate cyclase 9: ADCY9.
  3',5'-Cyclic AMP <=> AMP. 3',5'-Cyclic AMP + H2O <=> AMP (R00191, EC 3.1.4.17, 3.1.4.53). Catalysed by cAMP-specific phosphodiesterase 4: PDE4C (140643436), PDE4A (140645210), PDE4D (140650692), PDE4B (140654054); cGMP-inhibited 3',5'-cyclic phosphodiesterase B: PDE3B; dual 3',5'-cyclic-AMP and -GMP phosphodiesterase 11: PDE11A; calcium/calmodulin-dependent 3',5'-cyclic nucleotide phosphodiesterase: PDE1B, 140648117, PDE1A; cGMP-dependent 3',5'-cyclic phosphodiesterase: PDE2A; high affinity cAMP-specific 3',5'-cyclic phosphodiesterase 7: PDE7A (140647606), PDE7B (140649150); high affinity cAMP-specific and IBMX-insensitive 3',5'-cyclic phosphodiesterase 8: PDE8B (140650547), 140655216; cAMP and cAMP-inhibited cGMP 3',5'-cyclic phosphodiesterase 10: PDE10A; cGMP-inhibited 3',5'-cyclic phosphodiesterase A: PDE3A.
  dATP <=> dADP. dATP + Pyruvate <=> dADP + Phosphoenolpyruvate (R01138, EC 2.7.1.40). Catalysed by pyruvate kinase: PKM.
  dADP <=> dAMP. ATP + dAMP <=> ADP + dADP (R01547, EC 2.7.4.3). Catalysed by adenylate kinase: AK7, AK4, AK5, AK1, AK8, AK2; adenylate kinase: AK6; adenylate/nucleoside-diphosphate kinase: AK9.
  dAMP <=> Deoxyadenosine. dAMP + H2O <=> Deoxyadenosine + Orthophosphate (R02088, EC 3.1.3.5, 3.1.3.89). Catalysed by 5'-nucleotidase: 140643944, NT5C1B, 140653440, NT5C2, NT5M, NT5C, NT5C1A; 5'-deoxynucleotidase: HDDC2; 5'-nucleotidase: NT5E.
  Deoxyadenosine <=> Deoxyinosine. Deoxyadenosine + H2O <=> Deoxyinosine + Ammonia (R02556, EC 3.5.4.4). Catalysed by adenosine deaminase: ADA; adenosine deaminase CECR1: ADA2.
  Deoxyadenosine <=> Adenine. Deoxyadenosine + Orthophosphate <=> Adenine + 2-Deoxy-D-ribose 1-phosphate (R02557, EC 2.4.2.1). Catalysed by purine-nucleoside phosphorylase: PNP, 140656972.
  dAMP <=> Deoxyadenosine. ATP + Deoxyadenosine <=> ADP + dAMP (R02089, EC 2.7.1.76). Catalysed by deoxycitidine/deoxyadenosine/deoxyguanosine kinase: DCK, 140657144.
  Sulfite <=> Sulfate. Sulfite + Oxygen + H2O <=> Sulfate + Hydrogen peroxide (R00533, EC 1.8.3.1). Catalysed by sulfite oxidase: SUOX (140644562).
  Hydrogen sulfide <=> S-Sulfanylglutathione. Hydrogen sulfide + Glutathione + Quinone <=> S-Sulfanylglutathione + Hydroquinone (R11929, EC 1.8.5.8). Catalysed by eukaryotic sulfide quinone oxidoreductase: SQOR (140655377).
  S-Sulfanylglutathione <=> Sulfite. S-Sulfanylglutathione + Oxygen + H2O <=> Glutathione + Sulfite (R08678, EC 1.13.11.18). Catalysed by sulfur dioxygenase: ETHE1 (140645055).
  Cob(I)yrinate a,c diamide <=> Adenosyl cobyrinate a,c diamide. Cob(I)yrinate a,c diamide + ATP <=> Adenosyl cobyrinate a,c diamide + Triphosphate (R05220, EC 2.5.1.17). Catalysed by cob(I)alamin adenosyltransferase: MMAB.
  1-(5'-Phosphoribosyl)-5-amino-4-imidazolecarboxamide <=> 5-Amino-4-imidazolecarboxyamide. 1-(5'-Phosphoribosyl)-5-amino-4-imidazolecarboxamide + Diphosphate <=> 5-Amino-4-imidazolecarboxyamide + 5-Phospho-alpha-D-ribose 1-diphosphate (R04378, EC 2.4.2.7). Catalysed by adenine phosphoribosyltransferase: APRT.
  Hypoxanthine <=> Deoxyinosine. Deoxyinosine + Orthophosphate <=> Hypoxanthine + 2-Deoxy-D-ribose 1-phosphate (R02748, EC 2.4.2.1). Catalysed by purine-nucleoside phosphorylase: PNP, 140656972.
  IMP <=> Hypoxanthine. IMP + Diphosphate <=> Hypoxanthine + 5-Phospho-alpha-D-ribose 1-diphosphate (R01132, EC 2.4.2.8). Catalysed by hypoxanthine phosphoribosyltransferase: 140657062, HPRT1.
  IMP <=> GMP. IMP + Ammonia + NADP+ <=> GMP + NADPH + H+ (R01134, EC 1.7.1.7). Catalysed by GMP reductase: GMPR (140648010).
  Dimethylallyl diphosphate <=> tRNA containing 6-isopentenyladenosine. Dimethylallyl diphosphate + tRNA adenine <=> Diphosphate + tRNA containing 6-isopentenyladenosine (R01122, EC 2.5.1.75). Catalysed by tRNA dimethylallyltransferase: TRIT1 (140662113).
  3-Methyl-2-oxobutanoic acid <=> [Dihydrolipoyllysine-residue (2-methylpropanoyl)transferase] S-(2-methylpropanoyl)dihydrolipoyllysine. 3-Methyl-2-oxobutanoic acid + Enzyme N6-(lipoyl)lysine <=> [Dihydrolipoyllysine-residue (2-methylpropanoyl)transferase] S-(2-methylpropanoyl)dihydrolipoyllysine + CO2 (R01701, EC 1.2.4.4). Catalysed by 2-oxoisovalerate dehydrogenase E1 component subunit alpha: BCKDHA; 2-oxoisovalerate dehydrogenase E1 component subunit beta: BCKDHB.
  2-Oxobutanoate <=> 2-(alpha-Hydroxypropyl)thiamine diphosphate. 2-Oxobutanoate + Thiamin diphosphate <=> 2-(alpha-Hydroxypropyl)thiamine diphosphate + CO2 (R10996, EC 1.2.4.4). Catalysed by 2-oxoisovalerate dehydrogenase E1 component subunit alpha: BCKDHA; 2-oxoisovalerate dehydrogenase E1 component subunit beta: BCKDHB.
  2-(alpha-Hydroxypropyl)thiamine diphosphate <=> Enzyme N6-(S-propyldihydrolipoyl)lysine. 2-(alpha-Hydroxypropyl)thiamine diphosphate + Enzyme N6-(lipoyl)lysine <=> Enzyme N6-(S-propyldihydrolipoyl)lysine + Thiamin diphosphate (R10997, EC 1.2.4.4). Catalysed by 2-oxoisovalerate dehydrogenase E1 component subunit alpha: BCKDHA; 2-oxoisovalerate dehydrogenase E1 component subunit beta: BCKDHB.
  (S)-3-Methyl-2-oxopentanoic acid <=> [Dihydrolipoyllysine-residue (2-methylpropanoyl)transferase] S-(2-methylbutanoyl)dihydrolipoyllysine. (S)-3-Methyl-2-oxopentanoic acid + Enzyme N6-(lipoyl)lysine <=> [Dihydrolipoyllysine-residue (2-methylpropanoyl)transferase] S-(2-methylbutanoyl)dihydrolipoyllysine + CO2 (R04225, EC 1.2.4.4). Catalysed by 2-oxoisovalerate dehydrogenase E1 component subunit alpha: BCKDHA; 2-oxoisovalerate dehydrogenase E1 component subunit beta: BCKDHB.
  (S)-2-Methylbutanoyl-CoA <=> [Dihydrolipoyllysine-residue (2-methylpropanoyl)transferase] S-(2-methylbutanoyl)dihydrolipoyllysine. (S)-2-Methylbutanoyl-CoA + Enzyme N6-(dihydrolipoyl)lysine <=> CoA + [Dihydrolipoyllysine-residue (2-methylpropanoyl)transferase] S-(2-methylbutanoyl)dihydrolipoyllysine (R03174, EC 2.3.1.168). Catalysed by 2-oxoisovalerate dehydrogenase E2 component (dihydrolipoyl transacylase): DBT.
  D-Fructose <=> D-Fructose 6-phosphate. ATP + D-Fructose <=> ADP + D-Fructose 6-phosphate (R00760, EC 2.7.1.1). Catalysed by hexokinase: 140655336.
  D-Fructose <=> D-Fructose 1-phosphate. ATP + D-Fructose <=> ADP + D-Fructose 1-phosphate (R00866, EC 2.7.1.3). Catalysed by ketohexokinase: KHK (140650135).
  D-Fructose 1-phosphate <=> Glycerone phosphate. D-Fructose 1-phosphate <=> Glycerone phosphate + D-Glyceraldehyde (R02568, EC 4.1.2.13). Catalysed by fructose-bisphosphate aldolase, class I: 140645626, ALDOB, ALDOC.
  alpha-D-Glucose <=> beta-D-Glucose (R01602, EC 5.1.3.3). Catalysed by aldose 1-epimerase: GALM.
  beta-D-Glucose <=> beta-D-Glucose 6-phosphate. ATP + beta-D-Glucose <=> ADP + beta-D-Glucose 6-phosphate (R01600, EC 2.7.1.1, 2.7.1.2). Catalysed by hexokinase: 140655336; glucokinase: GCK.
  beta-D-Glucose <=> beta-D-Glucose 6-phosphate. beta-D-Glucose + ADP <=> beta-D-Glucose 6-phosphate + AMP (R09086, EC 2.7.1.147). Catalysed by ADP-dependent glucokinase: ADPGK.
  alpha-D-Glucose <=> Dextrin. Dextrin + H2O <=> D-Glucose + Dextrin (R01791, EC 3.2.1.3). Catalysed by maltase-glucoamylase: 140645300, SI (140654032).
  alpha-D-Glucose 6-phosphate <=> alpha-D-Glucose. alpha-D-Glucose 6-phosphate + H2O <=> alpha-D-Glucose + Orthophosphate (R01788, EC 3.1.3.9). Catalysed by glucose-6-phosphatase: G6PC2 (140657373), G6PC3 (140662320), G6PC1 (140662431).
  (Man)1 (Ser/Thr)1 <=> (GlcNAc)1 (Man)1 (Ser/Thr)1. UDP-N-acetyl-D-glucosamine + G13027 <=> UDP + G13026 (R07619, EC 2.4.1.-). Catalysed by beta-1,2-N-acetylglucosaminyltransferase: POMGNT1 (140654232).
  (GlcNAc)1 (Man)1 (Ser/Thr)1 <=> (GlcNAc)2 (Man)1 (Ser/Thr)1. UDP-N-acetyl-D-glucosamine + G13026 <=> UDP + G13028 (R07621, EC 2.4.1.-). Catalysed by mannosyl alpha-1,6-glycoprotein beta-1,6-N-acetyl-glucosaminyltransferase, isozyme B: MGAT5B.
  CTP <=> CMP. CTP + H2O <=> CMP + Diphosphate (R00515, EC 3.6.1.9, 3.6.1.-). Catalysed by ectonucleotide pyrophosphatase/phosphodiesterase family member 1/3: ENPP1, ENPP3; putative bifunctional nucleoside triphosphate pyrophosphatase / methyltransferase: ASMTL (140646126).
  CMP <=> Cytidine. CMP + H2O <=> Cytidine + Orthophosphate (R00511, EC 3.1.3.5). Catalysed by 5'-nucleotidase: 140643944, NT5C1B, 140653440, NT5C2, NT5M, NT5C, NT5C1A; 5'-nucleotidase: NT5E.
  Cytidine <=> Uridine. Cytidine + H2O <=> Uridine + Ammonia (R01878, EC 3.5.4.5). Catalysed by cytidine deaminase: CDA (140661696).
  Malonate <=> Malonyl-CoA. ATP + Malonate + CoA <=> AMP + Diphosphate + Malonyl-CoA (R12300, EC 6.2.1.76, 6.2.1.-). Catalysed by malonyl-CoA/methylmalonyl-CoA synthetase: ACSF3.
  Uracil <=> Pseudouridine 5'-phosphate. Uracil + D-Ribose 5-phosphate <=> Pseudouridine 5'-phosphate + H2O (R01055, EC 4.2.1.70). Catalysed by pseudouridylate synthase / pseudouridine kinase: 140656375.
  CMP <=> Cytidine. ATP + Cytidine <=> ADP + CMP (R00513, EC 2.7.1.48). Catalysed by uridine kinase: 140650129, UCK2 (140653951), UCKL1 (140659488), UCK1 (140661142).
  CMP <=> Cytidine. UTP + Cytidine <=> UDP + CMP (R00516). Catalysed by uridine kinase: 140650129, UCK2, UCKL1, UCK1.
  CMP <=> Cytidine. GTP + Cytidine <=> GDP + CMP (R00517, EC 2.7.1.48). Catalysed by uridine kinase: 140650129, UCK2, UCKL1, UCK1.
  CMP <=> Cytidine. dATP + Cytidine <=> dADP + CMP (R01548). Catalysed by uridine kinase: 140650129, UCK2, UCKL1, UCK1.
  CMP <=> Cytidine. dGTP + Cytidine <=> dGDP + CMP (R02091). Catalysed by uridine kinase: 140650129, UCK2, UCKL1, UCK1.
  CMP <=> Cytidine. dCTP + Cytidine <=> dCDP + CMP (R02371). Catalysed by uridine kinase: 140650129, UCK2, UCKL1, UCK1.
  CMP <=> Cytidine. dUTP + Cytidine <=> dUDP + CMP (R02372). Catalysed by uridine kinase: 140650129, UCK2, UCKL1, UCK1.
  CTP <=> CDP. CTP + H2O <=> CDP + Orthophosphate (R00569, EC 3.6.1.5). Catalysed by apyrase: ENTPD3, ENTPD1, 140661221, ENTPD8, 140661318.
  CDP <=> CMP. ATP + CMP <=> ADP + CDP (R00512, EC 2.7.4.14). Catalysed by UMP-CMP kinase: CMPK1; UMP-CMP kinase 2, mitochondrial: CMPK2.
  CDP <=> CMP. CDP + H2O <=> CMP + Orthophosphate (R00514, EC 3.6.1.5). Catalysed by apyrase: ENTPD3, ENTPD1, 140661221, ENTPD8, 140661318.
  UTP <=> UDP. UTP + H2O <=> UDP + Orthophosphate (R00159, EC 3.6.1.5). Catalysed by apyrase: ENTPD3, ENTPD1, 140661221, ENTPD8, 140661318.
  dUDP <=> dUMP. ATP + dUMP <=> ADP + dUDP (R02098, EC 2.7.4.9). Catalysed by dTMP kinase: DTYMK.
  dUMP <=> dCMP. dCMP + H2O <=> dUMP + Ammonia (R01663, EC 3.5.4.12). Catalysed by dCMP deaminase: DCTD (140652564).
  L-Lysine + Biotin <=> Biocytin. Biocytin + H2O <=> Biotin + L-Lysine (R01077, EC 3.5.1.12). Catalysed by biotinidase: BTD (140648274).

The pathway described above: Metabolic pathways - Ciconia boyciana (Oriental stork)
KEGG pathway cboy01100
